Vitamin B6 metabolism in Salmonella enterica subsp enterica serovar Enteritidis str 629164 26
Subsystem of AGORA2 Salmonella enterica subsp enterica serovar Enteritidis str 629164 26, a genome-scale metabolic model of Salmonella enterica subsp enterica serovar Enteritidis str 629164 26, version 2.01. It holds 13 reactions and 13 genes.

1. pyridoxine 5-phosphate synthase, EC 2.6.99.2
   3-Amino-2-oxopropyl phosphate + 1-deoxy-D-xylulose 5-phosphate → 2 H2O + H+ + Pyridoxine 5-phosphate + phosphate  (cytosol)
   Genes: 910416.3.3882.peg
   MetaNetX MNXR8716

2. Pyridoxine 5-Phosphate Oxidase, EC 1.4.3.5
   O2 + Pyridoxine 5-phosphate → Hydrogen peroxide + Pyridoxal 5-phosphate  (cytosol)
   Genes: 910416.3.1172.peg
   MetaNetX MNXR4138

3. Pyridoxal 5-Phosphate Phosphatase, EC 3.1.3.74
   H2O + Pyridoxal 5-phosphate → phosphate + Pyridoxal  (cytosol)
   Genes: 910416.3.3323_16.peg or 910416.3.333_16.peg
   Rhea 20536; KEGG R00173; MetaNetX MNXR103368

4. Pyridoxal Kinase, EC 2.7.1.35
   ATP + Pyridoxal → ADP + H+ + Pyridoxal 5-phosphate  (cytosol)
   Genes: 910416.3.1174_11.peg or 910416.3.560_11.peg
   Rhea 10227; KEGG R00174; MetaNetX MNXR103361

5. pyridoxine 5-phosphate oxidase (anaerboic, EC 1.4.3.5
   NAD+ + Pyridoxine 5-phosphate → H+ + NADH + Pyridoxal 5-phosphate  (cytosol)

6. Erythronate 4-phosphate (4per) dehydrogenase, EC 1.1.1.290
   4-Phospho-D-erythronate + NAD+ ⇌ H+ + NADH + 2-Oxo-3-hydroxy-4-phosphobutanoate  (cytosol)
   Genes: 910416.3.187_3.peg
   MetaNetX MNXR4160

7. O-Phospho-4-hydroxy-L-threonine:2-oxoglutarate aminotransferase, EC 2.6.1.52
   L-glutamate + 2-Oxo-3-hydroxy-4-phosphobutanoate ⇌ 2-Oxoglutarate + O-Phospho-4-hydroxy-L-threonine  (cytosol)
   Genes: 910416.3.17.peg
   MetaNetX MNXR32039

8. 4-Hydroxy-L-threonine synthase, EC 4.2.3.1
   H2O + O-Phospho-4-hydroxy-L-threonine → 4-Hydroxy-L-threonine + phosphate  (cytosol)
   Genes: SEEE6426_RS30850
   MetaNetX MNXR239

9. NAD-dependent threonine 4-phosphate dehydrogenase, EC 1.1.1.262
   NAD+ + O-Phospho-4-hydroxy-L-threonine ⇌ 2-Amino-3-oxo-4-phosphonooxybutyrate + H+ + NADH  (cytosol)
   Genes: 910416.3.1970_6.peg
   MetaNetX MNXR85368

10. Pyridoxine biosynthesis glutamine amidotransferase, EC 2.4.2.-
   Glyceraldehyde 3-phosphate + L-glutamine + D-ribulose 5-phosphate(2-) → L-glutamate + 3 H2O + H+ + phosphate + Pyridoxal 5-phosphate  (cytosol)
   MetaNetX MNXR79873

11. Pyridoxamine Kinase, EC 2.7.1.35
   ATP + Pyridoxamine → ADP + H+ + Pyridoxamine 5-phosphate  (cytosol)
   Genes: SEEE6426_RS28920 or SEEE6426_RS26020
   Rhea 25107; KEGG R02493; MetaNetX MNXR103357

12. Pyridoxamine 5-Phosphate Oxidase, EC 1.4.3.5
   H2O + O2 + Pyridoxamine 5-phosphate → Hydrogen peroxide + Ammonium + Pyridoxal 5-phosphate  (cytosol)
   Genes: SEEE6426_RS28910
   MetaNetX MNXR84084

13. Pyridoxine Kinase, EC 2.7.1.35
   ATP + Pyridoxine → ADP + H+ + Pyridoxine 5-phosphate  (cytosol)
   Genes: SEEE6426_RS28920 or SEEE6426_RS26020
   Rhea 25111; KEGG R01909; MetaNetX MNXR103362

Genes: SEEE6426_RS30850, 910416.3.17.peg, 910416.3.1172.peg, 910416.3.3882.peg, 910416.3.187_3.peg, 910416.3.1970_6.peg, SEEE6426_RS28910, SEEE6426_RS28920, SEEE6426_RS26020, 910416.3.1174_11.peg, 910416.3.560_11.peg, 910416.3.3323_16.peg, 910416.3.333_16.peg